EMBL GEMs Pseudomonas alcaligenes NEB 585: Murein Recycling
Organism: Pseudomonas alcaligenes NEB 585
26 reactions and 21 genes.
The model file names no subsystems; reactions are grouped by the subsystem or pathway that their identifiers have in BiGG, VMH, KEGG or MetaCyc, so a group may be only a fragment of its pathway.

reaction | equation | compartment | EC | gene rule | PMID
Murein D,D-endopeptidase (murein3px4p) (periplasm) | H2O + Two disacharide linked murein units, tripeptide crosslinked tetrapeptide (A2pm->D-ala) (middle of chain) => Two linked disacharide tetrapeptide and tripeptide murein units (uncrosslinked, middle of chain) | periplasm | - | WP_061902853.1 or WP_061904220.1 | -
Murein lytic transglycosylase (murein4p3p) (periplasm) | Two linked disacharide tetrapeptide and tripeptide murein units (uncrosslinked, middle of chain) => N-Acetyl-D-glucosamine(anhydrous)N-Acetylmuramyl-tripeptide + N-Acetyl-D-glucosamine(anhydrous)N-Acetylmuramyl-tetrapeptide | periplasm | - | WP_061904146.1 or WP_061904732.1 or WP_061905215.1 or WP_061905418.1 or WP_081693994.1 | -
N-Acetyl-D-glucosamine(anhydrous)N-Acetylmuramyl-tripeptide amidase (periplasm) | N-Acetyl-D-glucosamine(anhydrous)N-Acetylmuramyl-tripeptide + H2O => L-alanine-D-glutamate-meso-2,6-diaminoheptanedioate + N-Acetyl-D-glucosamine(anhydrous)N-Acetylmuramic acid | periplasm | - | WP_061903295.1 | -
Tripeptide (LalaDgluMdap) transport via ABC system (periplasm) | ATP [cytosol] + H2O [cytosol] + L-alanine-D-glutamate-meso-2,6-diaminoheptanedioate [periplasm] => L-alanine-D-glutamate-meso-2,6-diaminoheptanedioate [cytosol] + ADP [cytosol] + H+ [cytosol] + Phosphate [cytosol] | several | - | - | -
UDP-N-acetylmuramate:L-alanyl-gamma-D-glutamyl-meso-diaminopimelate ligase | L-alanine-D-glutamate-meso-2,6-diaminoheptanedioate + ATP + UDP-N-acetylmuramate => ADP + H+ + Phosphate + UDP-N-acetylmuramoyl-L-alanyl-D-gamma-glutamyl-meso-2,6-diaminopimelate | cytosol | - | WP_061903307.1 | -
GlcNAc-anhMurNAc transport in via proton symport (periplasm) | N-Acetyl-D-glucosamine(anhydrous)N-Acetylmuramic acid [periplasm] + H+ [periplasm] => N-Acetyl-D-glucosamine(anhydrous)N-Acetylmuramic acid [cytosol] + H+ [cytosol] | several | - | WP_061903242.1 or WP_061905644.1 | -
N-Acetyl-D-glucosamine(anhydrous)N-Acetylmuramyl beta -1,4-N-acetylglucosaminidase | N-Acetyl-D-glucosamine(anhydrous)N-Acetylmuramic acid + H2O => N-Acetyl-D-glucosamine + 1,6-anhydrous-N-Acetylmuramate | cytosol | - | WP_061905717.1 | -
N-acetylglucosamine kinase | N-Acetyl-D-glucosamine + ATP => N-Acetyl-D-glucosamine 6-phosphate + ADP + H+ | cytosol | 2.7.1.59 | - | -
1,6-anhydrous-N-Acetylmuramate kinase | 1,6-anhydrous-N-Acetylmuramate + ATP + H2O => N-acetylmuramate 6-phosphate + ADP + H+ | cytosol | - | WP_061905534.1 | -
GlcNAc-anhMurNAc tripeptide transport in via proton symport (periplasm) | N-Acetyl-D-glucosamine(anhydrous)N-Acetylmuramyl-tripeptide [periplasm] + H+ [periplasm] => N-Acetyl-D-glucosamine(anhydrous)N-Acetylmuramyl-tripeptide [cytosol] + H+ [cytosol] | several | - | WP_061903242.1 or WP_061905644.1 | -
N-Acetyl-D-glucosamine(anhydrous)N-Acetylmuramyl-tripeptide amidase | N-Acetyl-D-glucosamine(anhydrous)N-Acetylmuramyl-tripeptide + H2O => L-alanine-D-glutamate-meso-2,6-diaminoheptanedioate + N-Acetyl-D-glucosamine(anhydrous)N-Acetylmuramic acid | cytosol | - | WP_061905363.1 | -
N-Acetyl-D-glucosamine(anhydrous)N-Acetylmuramyl-tripeptide beta -1,4-N-acetylglucosaminidase | N-Acetyl-D-glucosamine(anhydrous)N-Acetylmuramyl-tripeptide + H2O => N-Acetyl-D-glucosamine + 1,6-anhydrous-N-Acetylmuramyl-tripeptide | cytosol | - | WP_061905717.1 | -
Anhydrous-N-Acetylmuramyl-tripeptide amidase | 1,6-anhydrous-N-Acetylmuramyl-tripeptide + H2O => L-alanine-D-glutamate-meso-2,6-diaminoheptanedioate + 1,6-anhydrous-N-Acetylmuramate | cytosol | - | WP_061905363.1 | -
GlcNAc-anhMurNAc tetrapeptide transport in via proton symport (periplasm) | N-Acetyl-D-glucosamine(anhydrous)N-Acetylmuramyl-tetrapeptide [periplasm] + H+ [periplasm] => N-Acetyl-D-glucosamine(anhydrous)N-Acetylmuramyl-tetrapeptide [cytosol] + H+ [cytosol] | several | - | WP_061903242.1 or WP_061905644.1 | -
N-Acetyl-D-glucosamine(anhydrous)N-Acetylmuramyl-tetrapeptide amidase | N-Acetyl-D-glucosamine(anhydrous)N-Acetylmuramyl-tetrapeptide + H2O => L-alanine-D-glutamate-meso-2,6-diaminoheptanedioate-D-alanine + N-Acetyl-D-glucosamine(anhydrous)N-Acetylmuramic acid | cytosol | - | WP_061905363.1 | -
UDP-N-acetylmuramate:L-alanyl-gamma-D-glutamyl-meso-diaminopimelate-D-alanine ligase | L-alanine-D-glutamate-meso-2,6-diaminoheptanedioate-D-alanine + ATP + UDP-N-acetylmuramate => ADP + H+ + Phosphate + UDP-N-acetylmuramoyl-L-alanyl-D-gamma-glutamyl-meso-2,6-diaminopimelate-D-alanine | cytosol | - | WP_061903307.1 | -
UDP-N-acetylmuramoyl-L-alanyl-D-gamma-glutamyl-meso-2,6-diaminopimelate-D-alanine L,D-carboxypeptidase | H2O + UDP-N-acetylmuramoyl-L-alanyl-D-gamma-glutamyl-meso-2,6-diaminopimelate-D-alanine => D-Alanine + UDP-N-acetylmuramoyl-L-alanyl-D-gamma-glutamyl-meso-2,6-diaminopimelate | cytosol | - | - | -
N-Acetyl-D-glucosamine(anhydrous)N-Acetylmuramyl-tetrapeptide beta -1,4-N-acetylglucosaminidase | N-Acetyl-D-glucosamine(anhydrous)N-Acetylmuramyl-tetrapeptide + H2O => N-Acetyl-D-glucosamine + 1,6-anhydrous-N-Acetylmuramyl-tetrapeptide | cytosol | - | WP_061905717.1 | -
Anhydrous-N-Acetylmuramyl-tetrapeptide amidase | 1,6-anhydrous-N-Acetylmuramyl-tetrapeptide + H2O => L-alanine-D-glutamate-meso-2,6-diaminoheptanedioate-D-alanine + 1,6-anhydrous-N-Acetylmuramate | cytosol | - | WP_061905363.1 | -
Murein D,D-endopeptidase (murein5px4p) (periplasm) | H2O + Two disacharide linked murein units, pentapeptide crosslinked tetrapeptide (A2pm->D-ala) (middle of chain) => Two linked disacharide pentapeptide and tetrapeptide murein units (uncrosslinked, middle of chain) | periplasm | - | WP_061902853.1 or WP_061904220.1 | -
Murein D,D-endopeptidase (murein4px4px4p) (periplasm) | H2O + Three disacharide linked murein units (tetrapeptide crosslinked tetrapeptide (A2pm->D-ala) & tetrapeptide corsslinked tetrapeptide (A2pm->D-ala)) (middle of chain) => Three disacharide linked murein units (tetrapeptide crosslinked tetrapeptide (A2pm->D-ala), one uncrosslinked tetrapaptide) (middle of chain) | periplasm | - | WP_061902853.1 or WP_061904220.1 | -
Murein lytic transglycosylase (murein4px4p4p) (periplasm) | Three disacharide linked murein units (tetrapeptide crosslinked tetrapeptide (A2pm->D-ala), one uncrosslinked tetrapaptide) (middle of chain) => N-Acetyl-D-glucosamine(anhydrous)N-Acetylmuramyl-tetrapeptide + Two disacharide linked murein units, tetrapeptide corsslinked tetrapeptide (A2pm->D-ala) (middle of chain) | periplasm | - | WP_061904146.1 or WP_061904732.1 or WP_061905215.1 or WP_061905418.1 or WP_081693994.1 | -
Murein D,D-endopeptidase (murein4px4p) (periplasm) | H2O + Two disacharide linked murein units, tetrapeptide corsslinked tetrapeptide (A2pm->D-ala) (middle of chain) => Two linked disacharide tetrapeptide murein units (uncrosslinked, middle of chain) | periplasm | - | WP_061902853.1 or WP_061904220.1 | -
Murein lytic transglycosylase (murein4p4p) (periplasm) | Two linked disacharide tetrapeptide murein units (uncrosslinked, middle of chain) => 2 N-Acetyl-D-glucosamine(anhydrous)N-Acetylmuramyl-tetrapeptide | periplasm | - | WP_061904146.1 or WP_061904732.1 or WP_061905215.1 or WP_061905418.1 or WP_081693994.1 | -
Murein L,D-endopeptidase (murein5px3p) (periplasm) | H2O + Two disacharide linked murein units, pentapeptide corsslinked tripeptide (A2pm->A2pm) (middle of chain) => Two linked disacharide pentapeptide and tripeptide murein units (uncrosslinked, middle of chain) | periplasm | - | WP_061902544.1 or WP_061902596.1 or WP_061902597.1 or WP_061903203.1 or WP_061904701.1 or WP_061904878.1 or WP_061905533.1 | -
Murein lytic transglycosylase (murein3p3p) (periplasm) | Two linked disacharide tripeptide murein units (uncrosslinked, middle of chain) => 2 N-Acetyl-D-glucosamine(anhydrous)N-Acetylmuramyl-tripeptide | periplasm | - | WP_061904146.1 or WP_061904732.1 or WP_061905215.1 or WP_061905418.1 or WP_081693994.1 | -

Genes: WP_061905363.1, WP_061903295.1, WP_061905717.1, WP_061903242.1, WP_061905644.1, WP_061905534.1, WP_061902853.1, WP_061904220.1, WP_061902544.1, WP_061902596.1, WP_061902597.1, WP_061903203.1, WP_061904701.1, WP_061904878.1, WP_061905533.1, WP_061904146.1, WP_061904732.1, WP_061905215.1, WP_061905418.1, WP_081693994.1, WP_061903307.1